model (SysBioChalmers/EnzymeConstrained_humanModels): Galactose metabolism
Organism: Homo sapiens
14 reactions and 21 genes.

1. HMR_4130, EC 2.7.1.6
   ATP + galactose → ADP + alpha-D-galactose-1-phosphate + H+  (cytosol)
   Genes: GALK1 or GALK2

2. HMR_4131, EC 2.7.7.12
   glucose-1-phosphate + UDP-galactose ⇌ alpha-D-galactose-1-phosphate + UDP-glucose  (cytosol)
   Genes: GALT

3. HMR_8767, EC 2.7.7.12
   alpha-D-galactose-1-phosphate + H+ + UTP → PPi + UDP-galactose  (cytosol)
   Genes: GALT

4. HMR_4128, EC 5.1.3.2
   UDP-galactose ⇌ UDP-glucose  (cytosol)
   Genes: GALE
   Evidence: PMID 191453, 845161

5. HMR_4132, EC 2.7.7.12
   galactose-1-phosphate + UDP-glucose → glucose-1-phosphate + UDP-galactose  (cytosol)
   Genes: GALT
   Evidence: PMID 10993714

6. HMR_3944, EC 2.7.7.9
   glucose-1-phosphate + H+ + UTP → PPi + UDP-glucose  (cytosol)
   Genes: UGP2
   Evidence: PMID 223665, 4433565, 4436332, 6318818, 6320876, 8612650

7. HMR_4303, EC 3.2.1.10, 3.2.1.20, 3.2.1.48
   H2O + sucrose → fructose + glucose  (extracellular)
   Genes: GAA or GANC
   Evidence: PMID 12055199

8. HMR_4414, EC 2.7.1.6
   ATP + galactose → ADP + galactose-1-phosphate + H+  (cytosol)
   Genes: GALK1 or GALK2 or FAM227B
   Evidence: PMID 8908517

9. HMR_4416, EC 3.2.1.22, 3.2.1.23
   galactosylglycerol + H2O → galactose + glycerol  (extracellular)
   Genes: GLA or GLB1 or RPL36A
   Evidence: PMID 3569296

10. HMR_7674, EC 2.4.1.22
   glucose + UDP-galactose → H+ + lactose + UDP  (Golgi apparatus)
   Genes: B4GALT1 or B4GALT2

11. HMR_8766, EC 1.1.1.21
   galactose + H+ + NADPH ⇌ galactitol + NADP+  (cytosol)
   Genes: AKR1B1 or AKR1B10

12. HMR_4774, EC 2.7.1.11
   CDP + H+ + tagatose-1,6-bisphosphate ⇌ CTP + D-tagatose-6-phosphate  (cytosol)
   Genes: PFKP or PFKL or PFKM
   Evidence: PMID 131802, 1810251, 193556, 2987258, 6091737

13. HMR_4775, EC 2.7.1.11
   D-tagatose-6-phosphate + ITP ⇌ H+ + IDP + tagatose-1,6-bisphosphate  (cytosol)
   Genes: PFKP or PFKL or PFKM
   Evidence: PMID 131802, 1810251

14. Fructose-Bisphosphate Aldolase, EC 4.1.2.13
   D-tagatose-6-phosphate ⇌ DHAP + glyceraldehyde  (cytosol)
   Genes: ALDOC or ALDOA or LOC112694756